UMP biosynthesis I in an organism or community that the file does not name
Subsystem of B_fragilis_NCTC9343 (cumbof/muODE), a genome-scale metabolic model of an organism or community that the file does not name. It holds 11 reactions and 7 genes.

reaction | equation | compartment | EC | gene rule | PMID
rxn00414_c0: hydrogen-carbonate:L-glutamine amido-ligase (ADP-forming, carbamate-phosphorylating) | H2O + 2 ATP + H2CO3 + L-Glutamine => 2 H+ + 2 ADP + Phosphate + Carbamoylphosphate + L-Glutamate | cytosol | 6.3.5.5 | (NC_003228_3_2590 or NC_003228_3_3742) and NC_003228_3_2591 | -
rxn01018_c0: Carbamoyl-phosphate:L-aspartate carbamoyltransferase | Carbamoylphosphate + L-Aspartate <=> H+ + Phosphate + N-Carbamoyl-L-aspartate | cytosol | 2.1.3.2 | NC_003228_3_2172 | -
rxn01465_c0: (S)-Dihydroorotate amidohydrolase | H2O + S-Dihydroorotate <=> H+ + N-Carbamoyl-L-aspartate | cytosol | 3.5.2.3 | - | -
rxn07456_c0: rxn07456 | 2 ATP + H2CO3 + NH3 => 2 H+ + 2 ADP + Phosphate + Carbamoylphosphate | cytosol | 6.3.5.5 | (NC_003228_3_2590 or NC_003228_3_3742) and NC_003228_3_2591 | -
rxn08335_c0: (S)-dihydroorotate:quinone oxidoreductase | S-Dihydroorotate + Ubiquinone-8 => Orotate + Ubiquinol-8 | cytosol | 1.3.98.1 | NC_003228_3_2126 | -
rxn01362_c0: Orotidine-5'-phosphate:diphosphate phospho-alpha-D-ribosyl-transferase | PRPP + Orotate => H+ + PPi + Orotidylic acid | cytosol | 2.4.2.10 | NC_003228_3_433 | -
rxn00710_c0: orotidine-5'-phosphate carboxy-lyase (UMP-forming) | H+ + Orotidylic acid => CO2 + UMP | cytosol | 4.1.1.23 | NC_003228_3_792 | -
rxn11759_c0: 5-fluorouridine monophosphate:diphosphate phospho-alpha-D-ribosyl-transferase | PRPP + 5-FU => PPi + 5-Fluorouridine monophosphate | cytosol | 2.4.2.10 | NC_003228_3_433 | -
rxn13690_c0: dihydroorotate dehydrogenase | S-Dihydroorotate + Menaquinone 7 => Orotate + mql7 | cytosol | 1.3.5.2 | NC_003228_3_2126 | -
rxn13691_c0: dihydroorotate dehydrogenase | S-Dihydroorotate + methylmenaquinone 7 => Orotate + methymenaquinol 7 | cytosol | 1.3.5.2 | NC_003228_3_2126 | -
rxn14299_c0: (S)-dihydroorotate:quinone oxidoreductase | S-Dihydroorotate + Chinone => Orotate + Quinol | cytosol | 1.3.5.2 | NC_003228_3_2126 | -